One subsystem of Bifidobacterium stercoris ATCC 43183 (AlGepe/BioDataAnalysis), a genome-scale metabolic model of Bacteroides stercoris: 67 reactions and 1 gene.

1. 3-oxoacyl-[acyl-carrier-protein] reductase (n-C10:0), EC 1.1.1.100
   proton + Nicotinamide adenine dinucleotide phosphate - reduced + 3-Oxodecanoyl-[acyl-carrier protein] <=> Nicotinamide adenine dinucleotide phosphate + (R)-3-Hydroxydecanoyl-[acyl-carrier protein]  (cytosol)
   Genes: g.239977.CDS.766

2. 10-methyl-3-oxo-undecanoyl-ACPNADP+ oxidoreductase, EC 1.1.1.100
   proton + Nicotinamide adenine dinucleotide phosphate - reduced + 10-methyl-3-oxo-undecanoyl-ACP <=> Nicotinamide adenine dinucleotide phosphate + 10-methyl-3-hydroxy-undecanoyl-ACP  (cytosol)
   Genes: g.239977.CDS.766

3. 3-oxoacyl-[acyl-carrier-protein] reductase (n-C12:0), EC 1.1.1.100
   proton + Nicotinamide adenine dinucleotide phosphate - reduced + 3-Oxododecanoyl-[acyl-carrier protein] <=> Nicotinamide adenine dinucleotide phosphate + (R)-3-Hydroxydodecanoyl-[acyl-carrier protein]  (cytosol)
   Genes: g.239977.CDS.766

4. 12-methyl-3-oxo-tridecanoyl-ACPNADP+ oxidoreductase, EC 1.1.1.100
   proton + Nicotinamide adenine dinucleotide phosphate - reduced + 12-methyl-3-oxo-tridecanoyl-ACP <=> Nicotinamide adenine dinucleotide phosphate + 12-methyl-3-hydroxy-tridecanoyl-ACP  (cytosol)
   Genes: g.239977.CDS.766

5. 14-methyl-3-oxo-pentadecanoyl-ACPNADP+ oxidoreductase, EC 1.1.1.100
   proton + Nicotinamide adenine dinucleotide phosphate - reduced + 14-methyl-3-oxo-pentadecanoyl-ACP <=> Nicotinamide adenine dinucleotide phosphate + 14-methyl-3-hydroxy-pentadecanoyl-ACP  (cytosol)
   Genes: g.239977.CDS.766

6. 3-oxoacyl-[acyl-carrier-protein] reductase (n-C16:0), EC 1.1.1.100
   proton + Nicotinamide adenine dinucleotide phosphate - reduced + 3-Oxohexadecanoyl-[acyl-carrier protein] <=> Nicotinamide adenine dinucleotide phosphate + R-3-hydroxypalmitoyl-[acyl-carrier protein]  (cytosol)
   Genes: g.239977.CDS.766

7. 3-oxoacyl-[acyl-carrier-protein] reductase (n-C18:0), EC 1.1.1.100
   proton + Nicotinamide adenine dinucleotide phosphate - reduced + 3-Oxooctadecanoyl-[acyl-carrier protein] <=> Nicotinamide adenine dinucleotide phosphate + (R)-3-Hydroxyoctadecanoyl-[acyl-carrier protein]  (cytosol)
   Genes: g.239977.CDS.766

8. 4-methyl-3-oxo-pentanoyl-ACPNADP+ oxidoreductase, EC 1.1.1.100
   proton + Nicotinamide adenine dinucleotide phosphate - reduced + 4-methyl-3-oxo-pentanoyl-ACP <=> Nicotinamide adenine dinucleotide phosphate + 4-methyl-3-hydroxy-pentanoyl-ACP  (cytosol)
   Genes: g.239977.CDS.766

9. 3-oxoacyl-[acyl-carrier-protein] reductase (n-C6:0), EC 1.1.1.100
   proton + Nicotinamide adenine dinucleotide phosphate - reduced + 3-Oxohexanoyl-[acyl-carrier protein] <=> Nicotinamide adenine dinucleotide phosphate + (R)-3-Hydroxyhexanoyl-[acyl-carrier protein]  (cytosol)
   Genes: g.239977.CDS.766

10. 6-methyl-3-oxo-heptanoyl-ACPNADP+ oxidoreductase, EC 1.1.1.100
   proton + Nicotinamide adenine dinucleotide phosphate - reduced + 6-methyl-3-oxo-heptanoyl-ACP <=> Nicotinamide adenine dinucleotide phosphate + 6-methyl-3-hydroxy-heptanoyl-ACP  (cytosol)
   Genes: g.239977.CDS.766

11. 3-oxoacyl-[acyl-carrier-protein] reductase (n-C8:0), EC 1.1.1.100
   proton + Nicotinamide adenine dinucleotide phosphate - reduced + 3-Oxooctanoyl-[acyl-carrier protein] <=> Nicotinamide adenine dinucleotide phosphate + (R)-3-Hydroxyoctanoyl-[acyl-carrier protein]  (cytosol)
   Genes: g.239977.CDS.766

12. 8-methyl-3-oxo-nonanoyl-ACPNADP+ oxidoreductase, EC 1.1.1.100
   proton + Nicotinamide adenine dinucleotide phosphate - reduced + 8-methyl-3-oxo-nonanoyl-ACP <=> Nicotinamide adenine dinucleotide phosphate + 8-methyl-3-hydroxy-nonanoyl-ACP  (cytosol)
   Genes: g.239977.CDS.766

13. 10-methyl-3-hydroxy-dodecanoyl-ACP hydro-lyase, EC 4.2.1.59
   10-methyl-3-hydroxy-dodecanoyl-ACP => Water + 10-methyl-trans-dodec-2-enoyl-ACP  (cytosol)
   Genes: unknown gene

14. 10mtddec2eACP[c][e]:nad[c]P+ oxidoreductase (A-specific), EC 1.3.1.10
   proton + Nicotinamide adenine dinucleotide phosphate - reduced + 10-methyl-trans-dodec-2-enoyl-ACP => Nicotinamide adenine dinucleotide phosphate + 10-methyl-dodecanoyl-ACP  (cytosol)
   Genes: unknown gene

15. 10-methyl-dodecanoyl-ACPmalonyl-[acyl-carrier-protein] C-acyltransferase (decarboxylating), EC 2.3.1.41
   proton + 10-methyl-dodecanoyl-ACP + Malonyl-[acyl-carrier protein] => acyl carrier protein + carbon dioxide + 12-methyl-3-oxo-tetra-decanoyl-ACP  (cytosol)
   Genes: unknown gene

16. 12-methyl-3-oxo-tetra-decanoyl-ACPNADP+ oxidoreductase, EC 1.1.1.100
   proton + Nicotinamide adenine dinucleotide phosphate - reduced + 12-methyl-3-oxo-tetra-decanoyl-ACP <=> Nicotinamide adenine dinucleotide phosphate + 12-methyl-3-hydroxy-tetra-decanoyl-ACP  (cytosol)
   Genes: g.239977.CDS.766

17. 12-methyl-3-hydroxy-tetra-decanoyl-ACP hydro-lyase, EC 4.2.1.59
   12-methyl-3-hydroxy-tetra-decanoyl-ACP => Water + 12-methyl-trans-tetra-dec-2-enoyl-ACP  (cytosol)
   Genes: unknown gene

18. 12-methyl-trans-tetra-dec-2-enoyl-ACPNAD+ oxidoreductase (A-specific), EC 1.3.1.9
   proton + Nicotinamide adenine dinucleotide - reduced + 12-methyl-trans-tetra-dec-2-enoyl-ACP => Nicotinamide adenine dinucleotide + 12-methyl-tetra-decanoyl-ACP  (cytosol)
   Genes: unknown gene

19. 12-methyl-tetra-decanoyl-ACPmalonyl-[acyl-carrier-protein] C-acyltransferase (decarboxylating), EC 2.3.1.41
   proton + Malonyl-[acyl-carrier protein] + 12-methyl-tetra-decanoyl-ACP => acyl carrier protein + carbon dioxide + 14-methyl-3-oxo-hexa-decanoyl-ACP  (cytosol)
   Genes: unknown gene

20. 14-methyl-3-oxo-hexa-decanoyl-ACPNADP+ oxidoreductase, EC 1.1.1.100
   proton + Nicotinamide adenine dinucleotide phosphate - reduced + 14-methyl-3-oxo-hexa-decanoyl-ACP <=> Nicotinamide adenine dinucleotide phosphate + 14-methyl-3-hydroxy-hexa-decanoyl-ACP  (cytosol)
   Genes: g.239977.CDS.766

21. 14-methyl-3-hydroxy-hexa-decanoyl-ACP hydro-lyase, EC 4.2.1.59
   14-methyl-3-hydroxy-hexa-decanoyl-ACP => Water + 14-methyl-trans-hexa-dec-2-enoyl-ACP  (cytosol)
   Genes: unknown gene

22. 14-methyl-trans-hexa-dec-2-enoyl-ACPNAD+ oxidoreductase (A-specific), EC 1.3.1.9
   proton + Nicotinamide adenine dinucleotide - reduced + 14-methyl-trans-hexa-dec-2-enoyl-ACP => Nicotinamide adenine dinucleotide + 14-methyl-hexa-decanoyl-ACP  (cytosol)
   Genes: unknown gene

23. Fatty acid biosynthesis (n-C18:0), reversed
   8 Water + 16 Nicotinamide adenine dinucleotide phosphate + 7 acyl carrier protein + 7 carbon dioxide + Octadecanoyl-ACP (n-C18:0ACP) => 23 proton + 16 Nicotinamide adenine dinucleotide phosphate - reduced + Acetoacetyl-ACP + 7 Malonyl-[acyl-carrier protein]  (cytosol)
   Genes: unknown gene

24. 3-oxoacyl-[acyl-carrier-protein] reductase (n-C4:0), EC 1.1.1.100
   proton + Nicotinamide adenine dinucleotide phosphate - reduced + Acetoacetyl-ACP <=> Nicotinamide adenine dinucleotide phosphate + (3R)-3-Hydroxyacyl-[acyl-carrier protein]  (cytosol)
   Genes: g.239977.CDS.766

25. 11-methyl-dodecanoyl-ACPmalonyl-[acyl-carrier-protein] C-acyltransferase (decarboxylating), EC 2.3.1.41
   proton + Malonyl-[acyl-carrier protein] + 11-methyl-dodecanoyl-ACP => acyl carrier protein + carbon dioxide + 13-methyl-3-oxo-tetra-decanoyl-ACP  (cytosol)
   Genes: unknown gene

26. 13-methyl-3-oxo-tetra-decanoyl-ACPNADP+ oxidoreductase, EC 1.1.1.100
   proton + Nicotinamide adenine dinucleotide phosphate - reduced + 13-methyl-3-oxo-tetra-decanoyl-ACP <=> Nicotinamide adenine dinucleotide phosphate + 13-methyl-3-hydroxy-tetra-decanoyl-ACP  (cytosol)
   Genes: g.239977.CDS.766

27. 13-methyl-3-hydroxy-tetra-decanoyl-ACP hydro-lyase, EC 4.2.1.59
   13-methyl-3-hydroxy-tetra-decanoyl-ACP => Water + 13-methyl-trans-tetra-dec-2-enoyl-ACP  (cytosol)
   Genes: unknown gene

28. 13-methyl-trans-tetra-dec-2-enoyl-ACPNAD+ oxidoreductase (A-specific), EC 1.3.1.9
   proton + Nicotinamide adenine dinucleotide - reduced + 13-methyl-trans-tetra-dec-2-enoyl-ACP => Nicotinamide adenine dinucleotide + 13-methyl-tetra-decanoyl-ACP  (cytosol)
   Genes: unknown gene

29. 13-methyl-tetra-decanoyl-ACPmalonyl-[acyl-carrier-protein] C-acyltransferase (decarboxylating), EC 2.3.1.41
   proton + Malonyl-[acyl-carrier protein] + 13-methyl-tetra-decanoyl-ACP => acyl carrier protein + carbon dioxide + 15-methyl-3-oxo-hexa-decanoyl-ACP  (cytosol)
   Genes: unknown gene

30. 15-methyl-3-oxo-hexa-decanoyl-ACPNADP+ oxidoreductase, EC 1.1.1.100
   proton + Nicotinamide adenine dinucleotide phosphate - reduced + 15-methyl-3-oxo-hexa-decanoyl-ACP <=> Nicotinamide adenine dinucleotide phosphate + 15-methyl-3-hydroxy-hexa-decanoyl-ACP  (cytosol)
   Genes: g.239977.CDS.766

31. 15-methyl-3-hydroxy-hexa-decanoyl-ACP hydro-lyase, EC 4.2.1.59
   15-methyl-3-hydroxy-hexa-decanoyl-ACP => Water + 15-methyl-trans-hexa-dec-2-enoyl-ACP  (cytosol)
   Genes: unknown gene

32. 15mtpalm2eACP[c][e]:nad[c]P+ oxidoreductase (A-specific), EC 1.3.1.10
   proton + Nicotinamide adenine dinucleotide phosphate - reduced + 15-methyl-trans-hexa-dec-2-enoyl-ACP => Nicotinamide adenine dinucleotide phosphate + 15-methyl-hexa-decanoyl-ACP  (cytosol)
   Genes: unknown gene

33. Fatty-acyl-ACP synthase (n-C14:0ACP), reversed
   Water + 2 Nicotinamide adenine dinucleotide phosphate + acyl carrier protein + carbon dioxide + Myristoyl-ACP (n-C14:0ACP) => 3 proton + 2 Nicotinamide adenine dinucleotide phosphate - reduced + Malonyl-[acyl-carrier protein] + Dodecanoyl-ACP (n-C12:0ACP)  (cytosol)
   Genes: unknown gene

34. 3-oxoacyl-[acyl-carrier-protein] synthase (n-C14:0), EC 2.3.1.41
   proton + Malonyl-[acyl-carrier protein] + Dodecanoyl-ACP (n-C12:0ACP) => acyl carrier protein + carbon dioxide + 3-Oxotetradecanoyl-[acyl-carrier protein]  (cytosol)
   Genes: unknown gene

35. 3-oxoacyl-[acyl-carrier-protein] reductase (n-C14:0), EC 1.1.1.100
   proton + Nicotinamide adenine dinucleotide phosphate - reduced + 3-Oxotetradecanoyl-[acyl-carrier protein] <=> Nicotinamide adenine dinucleotide phosphate + (R)-3-Hydroxytetradecanoyl-[acyl-carrier protein]  (cytosol)
   Genes: g.239977.CDS.766

36. acyl-[acyl-carrier-protein] synthetase  (n-C18:0), EC 6.2.1.20
   acyl carrier protein + ATP + octadecanoate (n-C18:0) => AMP + Diphosphate + Octadecanoyl-ACP (n-C18:0ACP)  (cytosol)

37. acyl-[acyl-carrier-protein] synthetase  (n-C12:0), EC 6.2.1.20
   acyl carrier protein + ATP + laurate => Dodecanoyl-ACP (n-C12:0ACP) + AMP + Diphosphate  (cytosol)

38. 3-methylbutanoyl-ACPmalonyl-[acyl-carrier-protein] C-acyltransferase (decarboxylating), EC 2.3.1.41
   proton + Malonyl-[acyl-carrier protein] + 3-methylbutanoyl-ACP,isovaleryl-ACP => acyl carrier protein + carbon dioxide + 5-methyl-3-oxo-hexanoyl-ACP  (cytosol)
   Genes: unknown gene

39. 5-methyl-3-oxo-hexanoyl-ACPNADP+ oxidoreductase, EC 1.1.1.100
   proton + Nicotinamide adenine dinucleotide phosphate - reduced + 5-methyl-3-oxo-hexanoyl-ACP <=> Nicotinamide adenine dinucleotide phosphate + 5-methyl-3-hydroxy-hexanoyl-ACP  (cytosol)
   Genes: g.239977.CDS.766

40. 5-methyl-3-hydroxy-hexanoyl-ACP hydro-lyase, EC 4.2.1.59
   5-methyl-3-hydroxy-hexanoyl-ACP => Water + 5-methyl-trans-hex-2-enoyl-ACP  (cytosol)
   Genes: unknown gene

41. 5mthex2eACP[c][e]:nad[c]P+ oxidoreductase (A-specific), EC 1.3.1.10
   proton + Nicotinamide adenine dinucleotide phosphate - reduced + 5-methyl-trans-hex-2-enoyl-ACP => Nicotinamide adenine dinucleotide phosphate + 5-methyl-hexanoyl-ACP  (cytosol)
   Genes: unknown gene

42. 5-methyl-hexanoyl-ACPmalonyl-[acyl-carrier-protein] C-acyltransferase (decarboxylating), EC 2.3.1.41
   proton + Malonyl-[acyl-carrier protein] + 5-methyl-hexanoyl-ACP => acyl carrier protein + carbon dioxide + 7-methyl-3-oxo-octanoyl-ACP  (cytosol)
   Genes: unknown gene

43. 7-methyl-3-oxo-octanoyl-ACPNADP+ oxidoreductase, EC 1.1.1.100
   proton + Nicotinamide adenine dinucleotide phosphate - reduced + 7-methyl-3-oxo-octanoyl-ACP <=> Nicotinamide adenine dinucleotide phosphate + 7-methyl-3-hydroxy-octanoyl-ACP  (cytosol)
   Genes: g.239977.CDS.766

44. 7-methyl-3-hydroxy-octanoyl-ACP hydro-lyase, EC 4.2.1.59
   7-methyl-3-hydroxy-octanoyl-ACP => Water + 7-methyl-trans-oct-2-enoyl-ACP  (cytosol)
   Genes: unknown gene

45. 7mtoct2eACP[c][e]:nad[c]P+ oxidoreductase (A-specific), EC 1.3.1.10
   proton + Nicotinamide adenine dinucleotide phosphate - reduced + 7-methyl-trans-oct-2-enoyl-ACP => Nicotinamide adenine dinucleotide phosphate + 7-methyl-octanoyl-ACP  (cytosol)
   Genes: unknown gene

46. 7-methyl-octanoyl-ACPmalonyl-[acyl-carrier-protein] C-acyltransferase (decarboxylating), EC 2.3.1.41
   proton + Malonyl-[acyl-carrier protein] + 7-methyl-octanoyl-ACP => acyl carrier protein + carbon dioxide + 9-methyl-3-oxo-decanoyl-ACP  (cytosol)
   Genes: unknown gene

47. 9-methyl-3-oxo-decanoyl-ACPNADP+ oxidoreductase, EC 1.1.1.100
   proton + Nicotinamide adenine dinucleotide phosphate - reduced + 9-methyl-3-oxo-decanoyl-ACP <=> Nicotinamide adenine dinucleotide phosphate + 9-methyl-3-hydroxy-decanoyl-ACP  (cytosol)
   Genes: g.239977.CDS.766

48. 9-methyl-3-hydroxy-decanoyl-ACP hydro-lyase, EC 4.2.1.59
   9-methyl-3-hydroxy-decanoyl-ACP => Water + 9-methyl-trans-dec-2-enoyl-ACP  (cytosol)
   Genes: unknown gene

49. 9-methyl-trans-dec-2-enoyl-ACPNAD+ oxidoreductase (A-specific), EC 1.3.1.9
   proton + Nicotinamide adenine dinucleotide - reduced + 9-methyl-trans-dec-2-enoyl-ACP => Nicotinamide adenine dinucleotide + 9-methyl-decanoyl-ACP  (cytosol)
   Genes: unknown gene

50. 9-methyl-decanoyl-ACPmalonyl-[acyl-carrier-protein] C-acyltransferase (decarboxylating), EC 2.3.1.41
   proton + Malonyl-[acyl-carrier protein] + 9-methyl-decanoyl-ACP => acyl carrier protein + carbon dioxide + 11-methyl-3-oxo-dodecanoyl-ACP  (cytosol)
   Genes: unknown gene

51. 11-methyl-3-oxo-dodecanoyl-ACPNADP+ oxidoreductase, EC 1.1.1.100
   proton + Nicotinamide adenine dinucleotide phosphate - reduced + 11-methyl-3-oxo-dodecanoyl-ACP <=> Nicotinamide adenine dinucleotide phosphate + 11-methyl-3-hydroxy-dodecanoyl-ACP  (cytosol)
   Genes: g.239977.CDS.766

52. 11-methyl-3-hydroxy-dodecanoyl-ACP hydro-lyase, EC 4.2.1.59
   11-methyl-3-hydroxy-dodecanoyl-ACP => Water + 11-methyl-trans-dodec-2-enoyl-ACP  (cytosol)
   Genes: unknown gene

53. 11-methyl-trans-dodec-2-enoyl-ACPNAD+ oxidoreductase (A-specific), EC 1.3.1.9
   proton + Nicotinamide adenine dinucleotide - reduced + 11-methyl-trans-dodec-2-enoyl-ACP => Nicotinamide adenine dinucleotide + 11-methyl-dodecanoyl-ACP  (cytosol)
   Genes: unknown gene

54. 4-methyl-3-oxo-hexanoyl-ACPmalonyl-[acyl-carrier-protein] C-acyltransferase (decarboxylating), EC 2.3.1.41
   proton + 2-methylbutanoyl-ACP,2-methylbutyryl-ACP + Malonyl-[acyl-carrier protein] => acyl carrier protein + carbon dioxide + 4-methyl-3-oxo-hexanoyl-ACP  (cytosol)
   Genes: unknown gene

55. 4-methyl-3-oxo-hexanoyl-ACPNADP+ oxidoreductase, EC 1.1.1.100
   proton + Nicotinamide adenine dinucleotide phosphate - reduced + 4-methyl-3-oxo-hexanoyl-ACP <=> Nicotinamide adenine dinucleotide phosphate + 4-methyl-3-hydroxy-hexanoyl-ACP  (cytosol)
   Genes: g.239977.CDS.766

56. 4-methyl-3-hydroxy-hexanoyl-ACP hydro-lyase, EC 4.2.1.59
   4-methyl-3-hydroxy-hexanoyl-ACP => Water + 4-methyl-trans-hex-2-enoyl-ACP  (cytosol)
   Genes: unknown gene

57. 4-methyl-trans-hex-2-enoyl-ACPNAD+ oxidoreductase (A-specific), EC 1.3.1.9
   proton + Nicotinamide adenine dinucleotide - reduced + 4-methyl-trans-hex-2-enoyl-ACP => Nicotinamide adenine dinucleotide + 4-methyl-hexanoyl-ACP  (cytosol)
   Genes: unknown gene

58. 4-methyl-hexanoyl-ACPmalonyl-[acyl-carrier-protein] C-acyltransferase (decarboxylating), EC 2.3.1.41
   proton + Malonyl-[acyl-carrier protein] + 4-methyl-hexanoyl-ACP => acyl carrier protein + carbon dioxide + 6-methyl-3-oxo-octanoyl-ACP  (cytosol)
   Genes: unknown gene

59. 6-methyl-3-oxo-octanoyl-ACPNADP+ oxidoreductase, EC 1.1.1.100
   proton + Nicotinamide adenine dinucleotide phosphate - reduced + 6-methyl-3-oxo-octanoyl-ACP <=> Nicotinamide adenine dinucleotide phosphate + 6-methyl-3-hydroxy-octanoyl-ACP  (cytosol)
   Genes: g.239977.CDS.766

60. 6-methyl-3-hydroxy-octanoyl-ACP hydro-lyase, EC 4.2.1.59
   6-methyl-3-hydroxy-octanoyl-ACP => Water + 6-methyl-trans-oct-2-enoyl-ACP  (cytosol)
   Genes: unknown gene

61. 6-methyl-trans-oct-2-enoyl-ACPNAD+ oxidoreductase (A-specific), EC 1.3.1.9
   proton + Nicotinamide adenine dinucleotide - reduced + 6-methyl-trans-oct-2-enoyl-ACP => Nicotinamide adenine dinucleotide + 6-methyl-octanoyl-ACP  (cytosol)
   Genes: unknown gene

62. 6-methyl-octanoyl-ACPmalonyl-[acyl-carrier-protein] C-acyltransferase (decarboxylating), EC 2.3.1.41
   proton + Malonyl-[acyl-carrier protein] + 6-methyl-octanoyl-ACP => acyl carrier protein + carbon dioxide + 8-methyl-3-oxo-decanoyl-ACP  (cytosol)
   Genes: unknown gene

63. 8-methyl-3-oxo-decanoyl-ACPNADP+ oxidoreductase, EC 1.1.1.100
   proton + Nicotinamide adenine dinucleotide phosphate - reduced + 8-methyl-3-oxo-decanoyl-ACP <=> Nicotinamide adenine dinucleotide phosphate + 8-methyl-3-hydroxy-decanoyl-ACP  (cytosol)
   Genes: g.239977.CDS.766

64. 8-methyl-3-hydroxy-decanoyl-ACP hydro-lyase, EC 4.2.1.59
   8-methyl-3-hydroxy-decanoyl-ACP => Water + 8-methyl-trans-dec-2-enoyl-ACP  (cytosol)
   Genes: unknown gene

65. 8-methyl-trans-dec-2-enoyl-ACPNAD+ oxidoreductase (A-specific), EC 1.3.1.9
   proton + Nicotinamide adenine dinucleotide - reduced + 8-methyl-trans-dec-2-enoyl-ACP => Nicotinamide adenine dinucleotide + 8-methyl-decanoyl-ACP  (cytosol)
   Genes: unknown gene

66. 8-methyl-decanoyl-ACPmalonyl-[acyl-carrier-protein] C-acyltransferase (decarboxylating), EC 2.3.1.41
   proton + Malonyl-[acyl-carrier protein] + 8-methyl-decanoyl-ACP => acyl carrier protein + carbon dioxide + 10-methyl-3-oxo-dodecanoyl-ACP  (cytosol)
   Genes: unknown gene

67. 10-methyl-3-oxo-dodecanoyl-ACPNADP+ oxidoreductase, EC 1.1.1.100
   proton + Nicotinamide adenine dinucleotide phosphate - reduced + 10-methyl-3-oxo-dodecanoyl-ACP <=> Nicotinamide adenine dinucleotide phosphate + 10-methyl-3-hydroxy-dodecanoyl-ACP  (cytosol)
   Genes: g.239977.CDS.766

Subsystem: Fatty acid synthesis